# Brexpiprazole Drug Metabolism Action Pathway (SMP0144329, PW145997)

Organism: Homo sapiens
Category: Metabolite Pathway / Drug Action